Cell wall biosynthesis in Clostridium sporogenes ATCC 15579
Subsystem of AGORA2 Clostridium sporogenes ATCC 15579, a genome-scale metabolic model of Clostridium sporogenes ATCC 15579, version 2.01. It holds 71 reactions and 34 genes.

reaction | equation | compartment | EC | gene rule | PMID
N-acetylmuramoyl-L-alanine amidase | N-Acetyl-D-muramoyl-L-alanine + Water → N-Acetyl-D-muramoate + L-alanine | cytosol | 3.5.1.28 | 6666666.58973.peg.1119 or 6666666.58973.peg.1846 or 6666666.58973.peg.3448 or 6666666.58973.peg.3442 or 6666666.58973.peg.2626 or 6666666.58973.peg.1916 or 6666666.58973.peg.3441 or 6666666.58973.peg.1382 | -
UDP-N-acetylmuramoyl-L-alanine synthetase | L-alanine + ATP + UDP-N-acetylmuramate → ADP + proton + hydrogenphosphate + UDP-N-acetylmuramoyl-L-alanine | cytosol | 6.3.2.8 | 6666666.58973.peg.418 or 6666666.58973.peg.983 | -
UDP-N-acetylmuramoyl-L-alanyl-D-glutamate synthetase | ATP + D-Glutamate + UDP-N-acetylmuramoyl-L-alanine → ADP + proton + hydrogenphosphate + UDP-N-acetylmuramoyl-L-alanyl-D-glutamate | cytosol | 6.3.2.9 | 6666666.58973.peg.1014 | -
UDP-N-acetylmuramoyl-L-alanyl-D-glutamyl-meso-2,6-diaminopimelate synthetase | meso-2,6-Diaminoheptanedioate + ATP + UDP-N-acetylmuramoyl-L-alanyl-D-glutamate → ADP + proton + hydrogenphosphate + UDP-N-acetylmuramoyl-L-alanyl-D-gamma-glutamyl-meso-2,6-diaminopimelate | cytosol | 6.3.2.13 | 6666666.58973.peg.3411 | -
UDP-N-acetylmuramoyl-L-alanyl-D-glutamyl-meso-2,6-diaminopimeloyl-D-alanyl-D-alanine synthetase | D-Alanyl-D-alanine + ATP + UDP-N-acetylmuramoyl-L-alanyl-D-gamma-glutamyl-meso-2,6-diaminopimelate → ADP + proton + hydrogenphosphate + UDP-N-acetylmuramoyl-L-alanyl-D-glutamyl-meso-2,6-diaminopimeloyl-D-alanyl-D-alanine | cytosol | 6.3.2.15 | 6666666.58973.peg.3410 | -
phospho-N-acetylmuramoyl-pentapeptide-transferase (meso-2,6-diaminopimelate) | Undecaprenyl phosphate + UDP-N-acetylmuramoyl-L-alanyl-D-glutamyl-meso-2,6-diaminopimeloyl-D-alanyl-D-alanine → Undecaprenyl-diphospho-N-acetylmuramoyl-L-alanyl-D-glutamyl-meso-2,6-diaminopimeloyl-D-alanyl-D-alanine + UMP | cytosol | 2.7.8.13 | 6666666.58973.peg.1506 or 6666666.58973.peg.3409 | -
UDP-N-acetylglucosamine-N-acetylmuramyl-(pentapeptide)pyrophosphoryl-undecaprenol N-acetylglucosamine transferase | UDP-N-acetyl-alpha-D-glucosamine(2-) + Undecaprenyl-diphospho-N-acetylmuramoyl-L-alanyl-D-glutamyl-meso-2,6-diaminopimeloyl-D-alanyl-D-alanine → proton + Undecaprenyl-diphospho-N-acetylmuramoyl-(N-acetylglucosamine)-L-ala-D-glu-meso-2,6-diaminopimeloyl-D-ala-D-ala + UDP | cytosol | 2.4.1.227 | 6666666.58973.peg.2182 | -
Peptidoglycan subunit synthesis | Peptidoglycan polymer (n-1 subunits) + proton + Undecaprenyl-diphospho-N-acetylmuramoyl-(N-acetylglucosamine)-L-ala-D-glu-meso-2,6-diaminopimeloyl-D-ala-D-ala → Peptidoglycan polymer (n subunits) + Carbon dioxide + Undecaprenyl diphosphate | cytosol | - | 6666666.58973.peg.2720 or 6666666.58973.peg.1790 | -
undecaprenyl-diphosphatase | Water + Undecaprenyl diphosphate → proton + hydrogenphosphate + Undecaprenyl phosphate | cytosol | 3.6.1.27 | 6666666.58973.peg.581 or 6666666.58973.peg.475 | -
UDP-N-acetylglucosamine:undecaprenylphosphate N-acetylglucosamine -1-phosphate transferase | UDP-N-acetyl-alpha-D-glucosamine(2-) + Undecaprenyl phosphate → UMP + Undecaprenyl diphospho N-acetyl-glucosamine | cytosol | 2.7.8.33 | 6666666.58973.peg.770 | -
Minor teichoic acid synthesis (n=30) | Water + 30 UDP-N-acetyl-D-galactosamine(2-) + 30 UDPglucose ⇌ minor teichoic acid (acetylgalactosamine glucose phosphate, n=30) + 30 UDP + 30 UMP | cytosol | - | - | -
phospho-N-acetylmuramoyl-pentapeptide-transferase (gamma-glutamate) | UDP-N-acetylmuramoyl-L-alanyl-gamma-D-glutamyl-L-lysyl-D-alanyl-D-alanine + Undecaprenyl phosphate → Undecaprenyl-diphospho-N-acetylmuramoyl-L-alanyl-gamma-D-glutamyl-L-lysyl-D-alanyl-D-alanine + UMP | cytosol | 2.7.8.13 | 6666666.58973.peg.1506 or 6666666.58973.peg.3409 | -
UDP-N-acetylglucosamine-N-acetylmuramyl-(pentapeptide)pyrophosphoryl-undecaprenol N-acetylglucosamine transferase | Undecaprenyl-diphospho-N-acetylmuramoyl-L-alanyl-gamma-D-glutamyl-L-lysyl-D-alanyl-D-alanine + UDP-N-acetyl-alpha-D-glucosamine(2-) → proton + Undecaprenyl-diphospho-N-acetylmuramoyl-(N-acetylglucosamine)-L-alanyl-gamma-D-glutamyl-L-lysyl-D-alanyl-D-alanine + UDP | cytosol | 2.4.1.227 | 6666666.58973.peg.2182 | -
Teichoic acid D-alanine substituted export | Peptidoglycan polymer (n-1 subunits) + Prenol-45n teichoic acid-alanine substituted ⇌ glycerol teichoic acid (n=45), linked, D-ala substituted + Undecaprenyl phosphate | cytosol | - | - | -
Teichoic acid glucose substituted export | Peptidoglycan polymer (n-1 subunits) + Prenol-45n teichoic acid-glucose substituted ⇌ glycerol teichoic acid (n=45), linked, glucose substituted + Undecaprenyl phosphate | cytosol | - | - | -
Teichoic acid unsubstituted export | Peptidoglycan polymer (n-1 subunits) + Prenol-45n teichoic acid ⇌ glycerol teichoic acid (n=45), linked, unsubstituted + Undecaprenyl phosphate | cytosol | - | - | -
CDP-glycerol polyglycerophosphate glycerophosphotransferase | N-Acetyl-beta-D-mannosaminyl-1,4-N-acetyl-D- glucosaminyldiphosphoundecaprenol + 45 CDPglycerol ⇌ 45 CMP + 45 proton + Prenol-45n teichoic acid | cytosol | - | - | -
D-alanine-polyphosphoribitol ligase | 45 D-alanine + 45 ATP + Prenol-45n teichoic acid → 45 AMP + 45 Water + 45 Diphosphate + Prenol-45n teichoic acid-alanine substituted | cytosol | - | 6666666.58973.peg.465 and 6666666.58973.peg.463 and 6666666.58973.peg.462 and 6666666.58973.peg.464 | -
Polyglycerol-phosphate alpha-glucosyltransferase | Prenol-45n teichoic acid + 45 UDPglucose ⇌ 45 proton + Prenol-45n teichoic acid-glucose substituted + 45 UDP | cytosol | - | 6666666.58973.peg.1775 | -
glucosamine-1-phosphate N-acetyltransferase | Acetyl-CoA + D-Glucosamine 1-phosphate → N-Acetyl-D-glucosamine 1-phosphate + Coenzyme A + proton | cytosol | 2.3.1.157 | 471871.7.2999_5_4.peg | -
Hexadecanoyl(palmitoyl)-glycerol-3-phosphate O-acyltransferase | Glycerol 3-phosphate + fa6coa,Iso-C16:0 CoA Isohexadecanoyl-CoA ⇌ 1-hexadecanoyl-sn-glycerol 3-phosphate + Coenzyme A | cytosol | - | 6666666.58973.peg.2719 and 6666666.58973.peg.2472 | -
isoheptadecanoyl-UDP-glucosyltransferase (monoglucosyl) | 1,2-Diisoheptadecanoyl-sn-glycerol + UDPglucose ⇌ proton + Monoglucosyl-1,2 diisoheptadecanoylglycerol + UDP | cytosol | - | 6666666.58973.peg.790 | -
isoheptadecanoyl-UDP-glucosyltransferase (diglucosyl) | Monoglucosyl-1,2 diisoheptadecanoylglycerol + UDPglucose ⇌ Diglucosyl-1,2 diisoheptadecanoylglycerol + proton + UDP | cytosol | - | 6666666.58973.peg.790 | -
isoheptadecanoyl-lipoteichoic acid synthesis (n=24), linked, unsubstituted | 24 CDPglycerol + Diglucosyl-1,2 diisoheptadecanoylglycerol ⇌ 24 CMP + 24 proton + Isoheptadecanoyllipoteichoic acid (n=24), linked, unsubstituted | cytosol | 2.7.8.12 | - | -
Isoheptadecanoyl-lipoteichoic acid synthesis n=24 linked glucose substituted | Isoheptadecanoyllipoteichoic acid (n=24), linked, unsubstituted + 24 UDPglucose ⇌ 24 proton + Isoheptadecanoyllipoteichoic acid (n=24), linked, glucose substituted + 24 UDP | cytosol | - | 6666666.58973.peg.1775 | -
Isoheptadecanoyl-lipoteichoic acid synthesis n=24 unlinked D-alanine substituted | 24 D-alanine + 24 ATP + Isoheptadecanoyllipoteichoic acid (n=24), linked, unsubstituted → 24 AMP + 24 Water + Isoheptadecanoyllipoteichoic acid (n=24), linked, D-alanine substituted + 24 Diphosphate | cytosol | - | 6666666.58973.peg.465 | -
isoheptadecanoyl-lipoteichoic acid synthesis (n=24), linked, N-acetylglucosamine substituted | Isoheptadecanoyllipoteichoic acid (n=24), linked, unsubstituted + 24 UDP-N-acetyl-alpha-D-glucosamine(2-) ⇌ 24 proton + Isoheptadecanoyllipoteichoic acid (n=24), linked, N-acetyl-D-glucosamine + 24 UDP | cytosol | 2.7.8.- | 6666666.58973.peg.770 | -
isopentadecanoyl-UDP-glucosyltransferase (monoglucosyl) | 1,2-Diisopentadecanoyl-sn-glycerol + UDPglucose ⇌ proton + Monoglucosyl-1,2 diisopentadecanoylglycerol + UDP | cytosol | - | 6666666.58973.peg.790 | -
isopentadecanoyl-UDP-glucosyltransferase (diglucosyl) | Monoglucosyl-1,2 diisopentadecanoylglycerol + UDPglucose ⇌ Diglucosyl-1,2 diisopentadecanoylglycerol + proton + UDP | cytosol | - | 6666666.58973.peg.790 | -
isotetradecanoyl-UDP-glucosyltransferase (monoglucosyl) | 1,2-Diisotetradecanoyl-sn-glycerol + UDPglucose ⇌ proton + Monoglucosyl-1,2 diisotetradecanoylglycerol + UDP | cytosol | - | 6666666.58973.peg.790 | -
isotetradecanoyl-UDP-glucosyltransferase (diglucosyl) | Monoglucosyl-1,2 diisotetradecanoylglycerol + UDPglucose ⇌ Diglucosyl-1,2 diisotetradecanoylglycerol + proton + UDP | cytosol | - | 6666666.58973.peg.790 | -
isohexadecanoyl-UDP-glucosyltransferase (monoglucosyl) | 1,2-Diisohexadecanoyl-sn-glycerol + UDPglucose ⇌ proton + Monoglucosyl-1,2 diisohexadecanoylglycerol + UDP | cytosol | - | 6666666.58973.peg.790 | -
isohexadecanoyl-UDP-glucosyltransferase (diglucosyl) | Monoglucosyl-1,2 diisohexadecanoylglycerol + UDPglucose ⇌ Diglucosyl-1,2 diisohexadecanoylglycerol + proton + UDP | cytosol | - | 6666666.58973.peg.790 | -
Myristoyl-UDP-glucosyltransferase monoglucosyl | 1,2-Diacyl-sn-glycerol (ditetradecanoyl, n-C14:0) + UDPglucose ⇌ proton + Monoglucosyl-1,2 dimyristoylglycerol + UDP | cytosol | - | 6666666.58973.peg.790 | -
Myristoyl-UDP-glucosyltransferase diglucosyl | Monoglucosyl-1,2 dimyristoylglycerol + UDPglucose ⇌ Diglucosyl-1,2 dimyristoylglycerol + proton + UDP | cytosol | - | 6666666.58973.peg.790 | -
phosphoglucosamine mutase | D-Glucosamine 1-phosphate ⇌ D-Glucosamine 6-phosphate | cytosol | 5.4.2.10 | 471871.7.125_3.peg | -
Palmitoyl-UDP-glucosyltransferase monoglucosyl | 1,2-Diacyl-sn-glycerol (dihexadecanoyl, n-C16:0) + UDPglucose ⇌ proton + Monoglucosyl-1,2 dipalmitoylglycerol + UDP | cytosol | - | 6666666.58973.peg.790 | -
Palmitoyl-UDP-glucosyltransferase diglucosyl | Monoglucosyl-1,2 dipalmitoylglycerol + UDPglucose ⇌ Diglucosyl-1,2 dipalmitoylglycerol + proton + UDP | cytosol | - | 6666666.58973.peg.790 | -
Stearoyl-glycerol-3-phosphate O-acyltransferase | Glycerol 3-phosphate + Stearoyl-CoA (n-C18:0CoA) → 1-octadecanoyl-sn-glycerol 3-phosphate + Coenzyme A | cytosol | - | 6666666.58973.peg.2719 and 6666666.58973.peg.2472 | -
Stearoyl-UDP-glucosyltransferase monoglucosyl | 1,2-Diacyl-sn-glycerol (dioctadecanoyl, n-C18:0) + UDPglucose → proton + Monoglucosyl-1,2 distearoylglycerol + UDP | cytosol | - | 6666666.58973.peg.790 | -
Stearoyl-UDP-glucosyltransferase diglucosyl | Monoglucosyl-1,2 distearoylglycerol + UDPglucose → Diglucosyl-1,2 distearoylglycerol + proton + UDP | cytosol | - | 6666666.58973.peg.790 | -
stearoyl-lipoteichoic acid synthesis (n=24), linked, unsubstituted | 24 CDPglycerol + Diglucosyl-1,2 distearoylglycerol ⇌ 24 CMP + 24 proton + Stearoyllipoteichoic acid (n=24), linked, unsubstituted | cytosol | 2.7.8.12 | - | -
Stearoyl-lipoteichoic acsd synthesis n=24 linked glucose substituted | Stearoyllipoteichoic acid (n=24), linked, unsubstituted + 24 UDPglucose ⇌ 24 proton + Stearoyllipoteichoic acid (n=24), linked, glucose substituted + 24 UDP | cytosol | - | 6666666.58973.peg.1775 | -
Stearoyl-lipoteichoic acid synthesis n=24 unlinked D-alanine substituted | 24 D-alanine + 24 ATP + Stearoyllipoteichoic acid (n=24), linked, unsubstituted → 24 AMP + 24 Water + 24 Diphosphate + Stearoyllipoteichoic acid (n=24), linked, D-alanine substituted | cytosol | - | 6666666.58973.peg.465 | -
stearoyl-lipoteichoic acid synthesis (n=24), linked, N-acetylglucosamine substituted | Stearoyllipoteichoic acid (n=24), linked, unsubstituted + 24 UDP-N-acetyl-alpha-D-glucosamine(2-) ⇌ 24 proton + Stearoyllipoteichoic acid (n=24), linked, N-acetyl-D-glucosamine + 24 UDP | cytosol | 2.7.8.- | 6666666.58973.peg.770 | -
Tetradecanoyl-CoA(myristoyl)-glycerol-3-phosphate O-acyltransferase | Glycerol 3-phosphate + Tetradecanoyl-CoA (n-C14:0CoA) ⇌ 1-tetradecanoyl-sn-glycerol 3-phosphate + Coenzyme A | cytosol | - | 6666666.58973.peg.2719 and 6666666.58973.peg.2472 | -
anteisoheptadecanoyl-lipoteichoic acid synthesis (n=24), linked, unsubstituted | 24 CDPglycerol + Diglucosyl-1,2 dianteisoheptadecanoylglycerol ⇌ Anteisoheptadecanoyllipoteichoic acid (n=24), linked, unsubstituted + 24 CMP + 24 proton | cytosol | 2.7.8.12 | - | -
Anteisoheptadecanoyl-lipoteichoic acid synthesis n=24 linked glucose substituted | Anteisoheptadecanoyllipoteichoic acid (n=24), linked, unsubstituted + 24 UDPglucose ⇌ Anteisoheptadecanoyllipoteichoic acid (n=24), linked, glucose substituted + 24 proton + 24 UDP | cytosol | - | 6666666.58973.peg.1775 | -
Anteisoheptadecanoyl-lipoteichoic acid synthesis n=24 unlinked D-alanine substituted | Anteisoheptadecanoyllipoteichoic acid (n=24), linked, unsubstituted + 24 D-alanine + 24 ATP → Anteisoheptadecanoyllipoteichoic acid (n=24), linked, D-alanine substituted + 24 AMP + 24 Water + 24 Diphosphate | cytosol | - | 6666666.58973.peg.465 | -
anteisoheptadecanoyl-lipoteichoic acid synthesis (n=24), linked, N-acetylglucosamine substituted | Anteisoheptadecanoyllipoteichoic acid (n=24), linked, unsubstituted + 24 UDP-N-acetyl-alpha-D-glucosamine(2-) ⇌ Anteisoheptadecanoyllipoteichoic acid (n=24), linked, N-acetyl-D-glucosamine + 24 proton + 24 UDP | cytosol | 2.7.8.- | 6666666.58973.peg.770 | -
Myristoyl-lipoteichoic acid synthesis n=24 linked glucose substituted | Myristoyllipoteichoic acid (n=24), linked, unsubstituted + 24 UDPglucose ⇌ 24 proton + Myristoyllipoteichoic acid (n=24), linked, glucose substituted + 24 UDP | cytosol | - | 6666666.58973.peg.1775 | -
Palmitoyl-lipoteichoic acid synthesis n=24 linked glucose substituted | Palmitoyllipoteichoic acid (n=24), linked, unsubstituted + 24 UDPglucose ⇌ 24 proton + Palmitoyllipoteichoic acid (n=24), linked, glucose substituted + 24 UDP | cytosol | - | 6666666.58973.peg.1775 | -
Anteisopentadecanoyl-lipoteichoic acid synthesis n=24 linked glucose substituted | Anteisopentadecanoyllipoteichoic acid (n=24), linked, unsubstituted + 24 UDPglucose ⇌ Anteisopentadecanoyllipoteichoic acid (n=24), linked, glucose substituted + 24 proton + 24 UDP | cytosol | - | 6666666.58973.peg.1775 | -
Isotetradecanoyl-lipoteichoic acid synthesis n=24 linked glucose substituted | Isotetradecanoyllipoteichoic acid (n=24), linked, unsubstituted + 24 UDPglucose ⇌ 24 proton + Isotetradecanoyllipoteichoic acid (n=24), linked, glucose substituted + 24 UDP | cytosol | - | 6666666.58973.peg.1775 | -
Isopentadecanoyl-lipoteichoic acid synthesis n=24 linked glucose substituted | Isopentadecanoyllipoteichoic acid (n=24), linked, unsubstituted + 24 UDPglucose ⇌ 24 proton + Isopentadecanoyllipoteichoic acid (n=24), linked, glucose substituted + 24 UDP | cytosol | - | 6666666.58973.peg.1775 | -
Isohexadecanoyl-lipoteichoic acid synthesis n=24 linked glucose substituted | Isohexadecanoyllipoteichoic acid (n=24), linked, unsubstituted + 24 UDPglucose ⇌ 24 proton + Isohexadecanoyllipoteichoic acid (n=24), linked, glucose substituted + 24 UDP | cytosol | - | 6666666.58973.peg.1775 | -
Myristoyl-lipoteichoic acid synthesis n=24 unlinked D-alanine substituted | 24 D-alanine + 24 ATP + Myristoyllipoteichoic acid (n=24), linked, unsubstituted → 24 AMP + 24 Water + Myristoyllipoteichoic acid (n=24), linked, D-alanine substituted + 24 Diphosphate | cytosol | - | 6666666.58973.peg.465 | -
Palmitoyl-lipoteichoic acid synthesis n=24 unlinked D-alanine substituted | 24 D-alanine + 24 ATP + Palmitoyllipoteichoic acid (n=24), linked, unsubstituted → 24 AMP + 24 Water + Palmitoyllipoteichoic acid (n=24), linked, D-alanine substituted + 24 Diphosphate | cytosol | - | 6666666.58973.peg.465 | -
Anteisopentadecanoyl-lipoteichoic acid synthesis n=24 unlinked D-alanine substituted | Anteisopentadecanoyllipoteichoic acid (n=24), linked, unsubstituted + 24 D-alanine + 24 ATP → Anteisopentadecanoyllipoteichoic acid (n=24), linked, D-alanine substituted + 24 AMP + 24 Water + 24 Diphosphate | cytosol | - | 6666666.58973.peg.465 | -
Isotetradecanoyl-lipoteichoic acid synthesis n=24 unlinked D-alanine substituted | 24 D-alanine + 24 ATP + Isotetradecanoyllipoteichoic acid (n=24), linked, unsubstituted → 24 AMP + 24 Water + Isotetradecanoyllipoteichoic acid (n=24), linked, D-alanine substituted + 24 Diphosphate | cytosol | - | 6666666.58973.peg.465 | -
Isopentadecanoyl-lipoteichoic acid synthesis n=24 unlinked D-alanine substituted | 24 D-alanine + 24 ATP + Isopentadecanoyllipoteichoic acid (n=24), linked, unsubstituted → 24 AMP + 24 Water + Isopentadecanoyllipoteichoic acid (n=24), linked, D-alanine substituted + 24 Diphosphate | cytosol | - | 6666666.58973.peg.465 | -
Isohexadecanoyl-lipoteichoic acid synthesis n=24 unlinked D-alanine substituted | 24 D-alanine + 24 ATP + Isohexadecanoyllipoteichoic acid (n=24), linked, unsubstituted → 24 AMP + 24 Water + Isohexadecanoyllipoteichoic acid (n=24), linked, D-alanine substituted + 24 Diphosphate | cytosol | - | 6666666.58973.peg.465 | -
myristoyl-lipoteichoic acid synthesis (n=24), linked, N-acetylglucosamine substituted | Myristoyllipoteichoic acid (n=24), linked, unsubstituted + 24 UDP-N-acetyl-alpha-D-glucosamine(2-) ⇌ 24 proton + Myristoyllipoteichoic acid (n=24), linked, N-acetyl-D-glucosamine + 24 UDP | cytosol | 2.7.8.- | 6666666.58973.peg.770 | -
palmitoyl-lipoteichoic acid synthesis (n=24), linked, N-acetylglucosamine substituted | Palmitoyllipoteichoic acid (n=24), linked, unsubstituted + 24 UDP-N-acetyl-alpha-D-glucosamine(2-) ⇌ 24 proton + Palmitoyllipoteichoic acid (n=24), linked, N-acetyl-D-glucosamine + 24 UDP | cytosol | 2.7.8.- | 6666666.58973.peg.770 | -
anteisopentadecanoyl-lipoteichoic acid synthesis (n=24), linked, N-acetylglucosamine substituted | Anteisopentadecanoyllipoteichoic acid (n=24), linked, unsubstituted + 24 UDP-N-acetyl-alpha-D-glucosamine(2-) ⇌ Anteisopentadecanoyllipoteichoic acid (n=24), linked, N-acetyl-D-glucosamine + 24 proton + 24 UDP | cytosol | 2.7.8.- | 6666666.58973.peg.770 | -
isotetradecanoyl-lipoteichoic acid synthesis (n=24), linked, N-acetylglucosamine substituted | Isotetradecanoyllipoteichoic acid (n=24), linked, unsubstituted + 24 UDP-N-acetyl-alpha-D-glucosamine(2-) ⇌ 24 proton + Isotetradecanoyllipoteichoic acid (n=24), linked, N-acetyl-D-glucosamine + 24 UDP | cytosol | 2.7.8.- | 6666666.58973.peg.770 | -
isopentadecanoyl-lipoteichoic acid synthesis (n=24), linked, N-acetylglucosamine substituted | Isopentadecanoyllipoteichoic acid (n=24), linked, unsubstituted + 24 UDP-N-acetyl-alpha-D-glucosamine(2-) ⇌ 24 proton + Isopentadecanoyllipoteichoic acid (n=24), linked, N-acetyl-D-glucosamine + 24 UDP | cytosol | 2.7.8.- | 6666666.58973.peg.770 | -
isohexadecanoyl-lipoteichoic acid synthesis (n=24), linked, N-acetylglucosamine substituted | Isohexadecanoyllipoteichoic acid (n=24), linked, unsubstituted + 24 UDP-N-acetyl-alpha-D-glucosamine(2-) ⇌ 24 proton + Isohexadecanoyllipoteichoic acid (n=24), linked, N-acetyl-D-glucosamine + 24 UDP | cytosol | 2.7.8.- | 6666666.58973.peg.770 | -
UDP-N-acetylenolpyruvoylglucosamine reductase | proton + Nicotinamide adenine dinucleotide phosphate - reduced + UDP-N-acetyl-3-O-(1-carboxyvinyl)-D-glucosamine → Nicotinamide adenine dinucleotide phosphate + UDP-N-acetylmuramate | cytosol | 1.1.1.158 | 6666666.58973.peg.180 | -
Undecaprenyl diphosphate synthase | Farnesyl diphosphate + 8 Isopentenyl diphosphate → 8 Diphosphate + Undecaprenyl diphosphate | cytosol | 2.5.1.31 | - | -
URFGTT | 2-Octaprenyl-6-methoxy-1,4-benzoquinone + S-Adenosyl-L-methionine → 2-Octaprenyl-3-methyl-6-methoxy-1,4-benzoquinone + S-Adenosyl-L-homocysteine + proton | cytosol | 2.1.1.- | 6666666.58973.peg.2537 or 6666666.58973.peg.1391 | -